Cardiolipin Biosynthesis CL(i-12:0/i-17:0/a-15:0/a-17:0) (SMP0052717, PW053625)

Organism: Homo sapiens
Category: Disease

Description
Cardiolipin (CL) is an important component of the inner mitochondrial membrane where it constitutes about 20% of the total lipid composition. It is essential for the optimal function of numerous enzymes that are involved in mitochondrial energy metabolism. (Wikipedia) Cardiolipin biosynthesis occurs mainly in the mitochondria, but there also exists an alternative synthesis route for CDP-diacylglycerol that takes place in the endoplasmic reticulum. This second route may supplement this pathway. All membrane-localized enzymes are coloured dark green in the image. First, dihydroxyacetone phosphate (or glycerone phosphate) from glycolysis is used by the cytosolic enzyme glycerol-3-phosphate dehydrogenase [NAD(+)] to synthesize sn-glycerol 3-phosphate. Second, the mitochondrial outer membrane enzyme glycerol-3-phosphate acyltransferase esterifies an acyl-group to the sn-1 position of sn-glycerol 3-phosphate to form 1-acyl-sn-glycerol 3-phosphate (lysophosphatidic acid or LPA). Third, the enzyme 1-acyl-sn-glycerol-3-phosphate acyltransferase converts LPA into phosphatidic acid (PA or 1,2-diacyl-sn-glycerol 3-phosphate) by esterifying an acyl-group to the sn-2 position of the glycerol backbone. PA is then transferred to the inner mitochondrial membrane to continue cardiolipin synthesis. Fourth, magnesium-dependent phosphatidate cytidylyltransferase catalyzes the conversion of PA into CDP-diacylglycerol. Fifth, CDP-diacylglycerol--glycerol-3-phosphate 3-phosphatidyltransferase synthesizes phosphatidylglycerophosphate (PGP). Sixth, phosphatidylglycerophosphatase and protein-tyrosine phosphatase dephosphorylates PGP to form phosphatidylglycerol (PG). Last, cardiolipin synthase catalyzes the synthesis of cardiolipin by transferring a phosphatidyl group from a second CDP-diacylglycerol to PG. It requires a divalent metal cation cofactor. Newly synthesized cardiolipins undergo remodeling, a process carried out by the enzyme tafazzin. A mutated tafazzin gene disrupts this post-synthetic remodeling and causes Barth syndrome (BTHS), an X-linked human disease (PMID: 16973164). BTHS patients seem to lack acyl specificity and consequently, many potential cardiolipin species can exist (PMID: 16226238).

Proteins
Phosphatidate cytidylyltransferase 2 (CDS2, O95674); Cardiolipin synthase (CRLS1, Q9UJA2); CDP-diacylglycerol--glycerol-3-phosphate 3-phosphatidyltransferase, mitochondrial (PGS1, Q32NB8); Glycerol-3-phosphate acyltransferase 1, mitochondrial (GPAM, Q9HCL2); Glycerol-3-phosphate dehydrogenase [NAD(+)], cytoplasmic (GPD1, P21695); Phosphatidylglycerophosphatase and protein-tyrosine phosphatase 1 (PTPMT1, Q8WUK0); 1-acyl-sn-glycerol-3-phosphate acyltransferase epsilon (AGPAT5, Q9NUQ2)

Metabolites
CDP-DG(a-15:0/a-17:0); CDP-DG(i-12:0/i-17:0); CL(i-12:0/i-17:0/a-15:0/a-17:0); Coenzyme A; Cytidine monophosphate; Cytidine triphosphate; Dihydroxyacetone phosphate; Glycerol 3-phosphate; Hydrogen Ion; Isododecanoyl-CoA; Isoheptadecanoyl-CoA; LPA(i-12:0/0:0); NAD; NADH; PA(i-12:0/i-17:0); PG(i-12:0/i-17:0); PGP(i-12:0/i-17:0); Phosphate; Pyrophosphate; Water

Steps
1. NADH + Dihydroxyacetone phosphate + Hydrogen Ion => NAD + Glycerol 3-phosphate; enzyme: Glycerol-3-phosphate dehydrogenase [NAD(+)], cytoplasmic (GPD1)
2. Isododecanoyl-CoA + Glycerol 3-phosphate => Coenzyme A + LPA(i-12:0/0:0); enzyme: Glycerol-3-phosphate acyltransferase 1, mitochondrial (GPAM)
3. LPA(i-12:0/0:0) + Isoheptadecanoyl-CoA => Coenzyme A + PA(i-12:0/i-17:0); enzyme: 1-acyl-sn-glycerol-3-phosphate acyltransferase epsilon (AGPAT5)
4. Cytidine triphosphate + PA(i-12:0/i-17:0) => CDP-DG(i-12:0/i-17:0) + Pyrophosphate; enzyme: Phosphatidate cytidylyltransferase 2 (CDS2); EC 2.7.7.41
5. CDP-DG(i-12:0/i-17:0) + Glycerol 3-phosphate => Cytidine monophosphate + PGP(i-12:0/i-17:0); enzyme: CDP-diacylglycerol--glycerol-3-phosphate 3-phosphatidyltransferase, mitochondrial (PGS1); EC 2.7.8.5
6. PGP(i-12:0/i-17:0) + Water => PG(i-12:0/i-17:0) + Phosphate; enzyme: Phosphatidylglycerophosphatase and protein-tyrosine phosphatase 1 (PTPMT1)
7. PG(i-12:0/i-17:0) + CDP-DG(a-15:0/a-17:0) => Cytidine monophosphate + CL(i-12:0/i-17:0/a-15:0/a-17:0); enzyme: Cardiolipin synthase (CRLS1)

Linked pathways
Glycolysis via Dihydroxyacetone phosphate

References
PMID 16678169, PMID 21173190, PMID 22409430, PMID 18238778, PMID 16460752, PMID 24549054, PMID 7772607, PMID 14702039, PMID 17974005